# Cardiolipin Biosynthesis CL(15:0/18:0/25:0/25:0) (SMP0221838)

Organism: Homo sapiens
Category: Metabolic

## Description
Cardiolipin (CL) is an important component of the inner mitochondrial membrane where it constitutes about 20% of the total lipid composition. It is essential for the optimal function of numerous enzymes that are involved in mitochondrial energy metabolism (Wikipedia). Cardiolipin biosynthesis occurs mainly in the mitochondria, but there also exists an alternative synthesis route for CDP-diacylglycerol that takes place in the endoplasmic reticulum. This second route may supplement this pathway. All membrane-localized enzymes are coloured dark green in the image. First, dihydroxyacetone phosphate (or glycerone phosphate) from glycolysis is used by the cytosolic enzyme glycerol-3-phosphate dehydrogenase [NAD(+)] to synthesize sn-glycerol 3-phosphate. Second, the mitochondrial outer membrane enzyme glycerol-3-phosphate acyltransferase esterifies an acyl-group to the sn-1 position of sn-glycerol 3-phosphate to form 1-acyl-sn-glycerol 3-phosphate (lysophosphatidic acid or LPA). Third, the enzyme 1-acyl-sn-glycerol-3-phosphate acyltransferase converts LPA into phosphatidic acid (PA or 1,2-diacyl-sn-glycerol 3-phosphate) by esterifying an acyl-group to the sn-2 position of the glycerol backbone. PA is then transferred to the inner mitochondrial membrane to continue cardiolipin synthesis. Fourth, magnesium-dependent phosphatidate cytidylyltransferase catalyzes the conversion of PA into CDP-diacylglycerol. Fifth, CDP-diacylglycerol--glycerol-3-phosphate 3-phosphatidyltransferase synthesizes phosphatidylglycerophosphate (PGP). Sixth, phosphatidylglycerophosphatase and protein-tyrosine phosphatase dephosphorylates PGP to form phosphatidylglycerol (PG). Last, cardiolipin synthase catalyzes the synthesis of cardiolipin by transferring a phosphatidyl group from a second CDP-diacylglycerol to PG. It requires a divalent metal cation cofactor.

## Proteins
Glycerol-3-phosphate dehydrogenase [NAD(+)], cytoplasmic (GPD1, P21695); 1-Acyl-sn-glycerol-3-phosphate acyltransferase epsilon (AGPAT5, Q9NUQ2); Phosphatidate cytidylyltransferase 2 (CDS2, O95674); CDP-diacylglycerol--glycerol-3-phosphate 3-phosphatidyltransferase, mitochondrial (PGS1, Q32NB8); Phosphatidylglycerophosphatase and protein-tyrosine phosphatase 1 (PTPMT1, Q8WUK0); Cardiolipin synthase (CRLS1, Q9UJA2); Glycerol-3-phosphate acyltransferase

## Genes in the diagram
GPAM

## Metabolites
CDP-DG(15:0/15:0); Coenzyme A; Cytidine monophosphate; Cytidine triphosphate; Dihydroxyacetone phosphate; Glycerol 3-phosphate; Hydrogen Ion; LysoPA(15:0/0:0); NAD; NADH; Oleoyl-CoA; PA(15:0/15:0); PG(16:0/16:0); PGP(15:0/15:0); Phosphate; Pyrophosphate; Tetradecanoyl-CoA ; Water

## Reactions among these elements
1. Dihydroxyacetone phosphate + NADH => Glycerol 3-phosphate + NAD; catalyst: Glycerol-3-phosphate dehydrogenase [NAD(+)], cytoplasmic (GPD1)
2. CDP-DG(15:0/15:0) + Glycerol 3-phosphate => PGP(15:0/15:0) + Cytidine monophosphate; catalyst: CDP-diacylglycerol--glycerol-3-phosphate 3-phosphatidyltransferase, mitochondrial

## References
PMID 16678169, PMID 21173190, PMID 22409430, PMID 18238778, PMID 16460752, PMID 24549054, PMID 7772607, PMID 14702039, PMID 17974005